Path2Models BMID000000141457: Alanine, aspartate and glutamate metabolism
Organism: Denitrovibrio acetiphilus (strain DSM 12809 / N2460)
30 reactions and 44 genes.
The model assigns no subsystems; reactions are grouped by the KEGG pathway of their KEGG reaction, so a group may be only a fragment of its pathway. Arrows are two-way because the pipeline did not curate directions.

1. 5-phosphoribosylamine:diphosphate phospho-alpha-D-ribosyltransferase (glutamate-amidating), EC 2.4.2.14
   H2O + L-glutamine zwitterion + 5-phosphoribosyl diphosphate <-> diphosphate(3-) + 5-phosphonato-D-ribosylaminium(1-) + L-glutamate  (intracellular)
   Genes: Dacet_1985 or MetaCyc_GHC2_2014_MONOMER

2. hydrogen-carbonate:L-glutamine amido-ligase (ADP-forming, carbamate-phosphorylating), EC 6.3.5.5
   H2O + 2 ATP + L-glutamine zwitterion + bicarbonate <-> 2 H(+) + carbamoyl phosphate(2-) + 2 ADP + L-glutamate + phosphate  (intracellular)
   Genes: Dacet_1423 or Dacet_1564 or MetaCyc_GHC2_1436_MONOMER or MetaCyc_GHC2_1577_MONOMER or MetaCyc_GHC2_1959_MONOMER

3. carbamoyl-phosphate:L-aspartate carbamoyltransferase, EC 2.1.3.2
   H(+) + N-carbamoyl-L-aspartate(2-) + phosphate <-> carbamoyl phosphate(2-) + L-aspartate(1-)  (intracellular)
   Genes: Dacet_1412 or MetaCyc_GHC2_1425_MONOMER

4. IMP:L-aspartate ligase (GDP-forming), EC 6.3.4.4
   H(+) + IMP(2-) + L-aspartate(1-) + GTP <-> 2 H(+) + GDP(2-) + N(6)-(1,2-dicarboxylatoethyl)-AMP(4-) + phosphate  (intracellular)
   Genes: Dacet_2424 or MetaCyc_GHC2_2456_MONOMER

5. N6-(1,2-dicarboxyethyl)AMP AMP-lyase (fumarate-forming), EC 4.3.2.2
   AMP + fumarate(2-) <-> N(6)-(1,2-dicarboxylatoethyl)-AMP(4-)  (intracellular)
   Genes: Dacet_1378 or MetaCyc_GHC2_1391_MONOMER

6. L-Asparagine amidohydrolase, EC 3.5.1.1, 3.5.1.38, 3.5.5.4
   NH4(+) + L-aspartate(1-) <-> L-asparagine zwitterion + H2O  (intracellular)
   Genes: Dacet_1957 or MetaCyc_GHC2_1984_MONOMER

7. L-aspartate:ammonia ligase (AMP-forming), EC 6.3.1.1, 6.3.5.4
   H(+) + diphosphate(3-) + AMP + L-asparagine zwitterion <-> NH4(+) + ATP + L-aspartate(1-)  (intracellular)
   Genes: Dacet_1957

8. aspartate racemase, EC 5.1.1.13
   D-aspartate(1-) <-> L-aspartate(1-)  (intracellular)
   Genes: Dacet_2537 or MetaCyc_GHC2_2579_MONOMER

9. L-Aspartic acid:oxygen oxidoreductase (deaminating), EC 1.4.3.15, 1.4.3.16, 1.4.3.2
   H2O + dioxygen + L-aspartate(1-) <-> NH4(+) + hydrogen peroxide + oxaloacetate  (intracellular)
   Genes: Dacet_0743

10. L-Aspartate ammonia-lyase, EC 3.5.1.38, 4.3.1.1
   NH4(+) + fumarate(2-) <-> L-aspartate(1-)  (intracellular)
   Genes: Dacet_2063 or MetaCyc_GHC2_2093_MONOMER

11. L-Aspartate:2-oxoglutarate aminotransferase, EC 2.6.1.1
   oxaloacetate + L-glutamate <-> 2-oxoglutarate + L-aspartate(1-)  (intracellular)
   Genes: Dacet_1550 or MetaCyc_GHC2_1563_MONOMER

12. L-Glutamate:NADP+ oxidoreductase (transaminating), EC 1.4.1.13
   H(+) + 2-oxoglutarate + L-glutamine zwitterion + NADPH <-> NADP(+) + 2 L-glutamate  (intracellular)
   Genes: Dacet_0223 or Dacet_1669 or Dacet_0860 or Dacet_1550 or Dacet_2178 or MetaCyc_GHC2_224_MONOMER

13. L-glutamate:NAD+ oxidoreductase (transaminating), EC 1.4.1.14
   H(+) + NADH(2-) + 2-oxoglutarate + L-glutamine zwitterion <-> NAD(+) + 2 L-glutamate  (intracellular)
   Genes: Dacet_0223 or Dacet_1669 or Dacet_0860 or Dacet_1550 or Dacet_2178 or MetaCyc_GHC2_224_MONOMER

14. L-glutamate:NAD+ oxidoreductase (deaminating), EC 1.4.1.2, 1.4.1.3, 1.4.1.4
   H2O + NAD(+) + L-glutamate <-> H(+) + NADH(2-) + NH4(+) + 2-oxoglutarate  (intracellular)
   Genes: Dacet_0860 or Dacet_2178 or Dacet_0223 or Dacet_1550 or Dacet_1669 or MetaCyc_GHC2_873_MONOMER

15. L-Glutamate:NADP+ oxidoreductase (deaminating), EC 1.4.1.13, 1.4.1.2, 1.4.1.3, 1.4.1.4
   H2O + NADP(+) + L-glutamate <-> H(+) + NH4(+) + 2-oxoglutarate + NADPH  (intracellular)
   Genes: Dacet_2178 or Dacet_0223 or Dacet_0860 or Dacet_1550 or Dacet_1669 or MetaCyc_GHC2_224_MONOMER

16. L-Alanine:2-oxoglutarate aminotransferase, EC 2.6.1.2
   pyruvate + L-glutamate <-> 2-oxoglutarate + L-alanine zwitterion  (intracellular)
   Genes: Dacet_1148 or Dacet_1550

17. L-Alanine:NAD+ oxidoreductase (deaminating), EC 1.4.1.1
   H2O + L-alanine zwitterion + NAD(+) <-> H(+) + NADH(2-) + NH4(+) + pyruvate  (intracellular)
   Genes: Dacet_1148 or MetaCyc_GHC2_1161_MONOMER

18. Succinate-semialdehyde:NAD+ oxidoreductase, EC 1.2.1.16, 1.2.1.24
   2 H(+) + NADH(2-) + succinate(2-) <-> 4-oxobutanoate + H2O + NAD(+)  (intracellular)
   Genes: Dacet_1068

19. (S)-1-pyrroline-5-carboxylate:NAD+ oxidoreductase, EC 1.5.1.-, 1.5.1.12
   2 H2O + (S)-1-pyrroline-5-carboxylate + NAD(+) <-> H(+) + NADH(2-) + L-glutamate  (intracellular)
   Genes: Dacet_1509

20. L-Glutamate:ammonia ligase (ADP-forming), EC 6.3.1.2
   H(+) + L-glutamine zwitterion + ADP + phosphate <-> NH4(+) + ATP + L-glutamate  (intracellular)
   Genes: Dacet_1687 or MetaCyc_GHC2_1703_MONOMER

21. (S)-1-pyrroline-5-carboxylate:NADP+ oxidoreductase, EC 1.5.1.12
   2 H2O + (S)-1-pyrroline-5-carboxylate + NADP(+) <-> H(+) + NADPH + L-glutamate  (intracellular)
   Genes: Dacet_1509 or MetaCyc_GHC2_1522_MONOMER

22. L-glutamine:D-fructose-6-phosphate isomerase (deaminating), EC 2.6.1.16
   L-glutamine zwitterion + beta-D-fructofuranose 6-phosphate(2-) <-> 2-ammonio-2-deoxy-D-glucopyranose 6-phosphate(1-) + L-glutamate  (intracellular)
   Genes: Dacet_0254 or Dacet_2829 or MetaCyc_GHC2_254_MONOMER

23. L-Glutamine amidohydrolase, EC 1.4.1.13, 1.4.7.1, 3.5.1.2, 3.5.1.38, 4.3.3.6, 6.3.5.4, 6.3.5.5
   H2O + L-glutamine zwitterion <-> NH4(+) + L-glutamate  (intracellular)
   Genes: Dacet_1687 or MetaCyc_GHC2_104_MONOMER or MetaCyc_GHC2_224_MONOMER or MetaCyc_GHC2_1436_MONOMER or MetaCyc_GHC2_1577_MONOMER or MetaCyc_GHC2_1685_MONOMER or MetaCyc_GHC2_1959_MONOMER

24. L-aspartate:L-glutamine amido-ligase (AMP-forming), EC 6.3.5.4
   H2O + ATP + L-glutamine zwitterion + L-aspartate(1-) <-> H(+) + diphosphate(3-) + AMP + L-asparagine zwitterion + L-glutamate  (intracellular)
   Genes: Dacet_1957 or Dacet_0223 or Dacet_1669

25. L-Citrulline:L-aspartate ligase (AMP-forming), EC 6.3.4.5
   H(+) + diphosphate(3-) + AMP + (N(omega)-L-arginino)succinate(1-) <-> L-citrulline zwitterion + ATP + L-aspartate(1-)  (intracellular)
   Genes: Dacet_0316 or MetaCyc_GHC2_318_MONOMER

26. L-alanine:oxaloacetate aminotransferase, EC 2.6.1.12
   pyruvate + L-aspartate(1-) <-> L-alanine zwitterion + oxaloacetate  (intracellular)
   Genes: Dacet_1148

27. L-Alanine:glyoxylate aminotransferase, EC 2.6.1.44
   pyruvate + glycine <-> L-alanine zwitterion + glyoxylate  (intracellular)
   Genes: Dacet_1148

28. Carbon-dioxide:ammonia ligase (ADP-forming,carbamate-phosphorylating), EC 6.3.4.16
   3 H(+) + carbamoyl phosphate(2-) + 2 ADP + phosphate <-> CO(2) + NH4(+) + H2O + 2 ATP  (intracellular)
   Genes: MetaCyc_GHC2_1436_MONOMER or MetaCyc_GHC2_1577_MONOMER

29. Succinate-semialdehyde:NADP+ oxidoreductase, EC 1.2.1.16, 1.2.1.79
   2 H(+) + succinate(2-) + NADPH <-> 4-oxobutanoate + H2O + NADP(+)  (intracellular)
   Genes: Dacet_1068

30. 2-(Nomega-L-arginino)succinate arginine-lyase (fumarate-forming), EC 4.3.2.1
   L-argininium(1+) + fumarate(2-) <-> (N(omega)-L-arginino)succinate(1-)  (intracellular)
   Genes: Dacet_2886 or MetaCyc_GHC2_2933_MONOMER